De Novo Triacylglycerol Biosynthesis TG(14:1(9Z)/20:3(8Z,11Z,14Z)/22:0) (SMP0088669, PW089688)

Organism: Rattus norvegicus
Category: Metabolic

Summary
A triglyceride (TG, triacylglycerol, TAG, or triacylglyceride) is an ester derived from glycerol and three fatty acids. Triglycerides are the main constituents of body fat in humans and other animals, as well as vegetable fat. They are also present in the blood to enable the bidirectional transference of adipose fat and blood glucose from the liver, and are a major component of human skin oils (Wikipedia). De novo biosynthesis of triglycerides is also known as the phosphatidic acid pathway, and it is mainly associated with the liver and adipose tissue. All membrane-localized enzymes are coloured dark green in the image. First, dihydroxyacetone phosphate (or glycerone phosphate) from glycolysis is used by the cytosolic enzyme glycerol-3-phosphate dehydrogenase [NAD(+)] to synthesize sn-glycerol 3-phosphate. Second, the mitochondrial outer membrane enzyme glycerol-3-phosphate acyltransferase esterifies an acyl-group to the sn-1 position of sn-glycerol 3-phosphate to form 1-acyl-sn-glycerol 3-phosphate (lysophosphatidic acid or LPA). The next three steps are localized to the endoplasmic reticulum membrane. The enzyme 1-acyl-sn-glycerol-3-phosphate acyltransferase converts LPA into phosphatidic acid (1,2-diacyl-sn-glycerol 3-phosphate) by esterifying an acyl-group to the sn-2 position of the glycerol backbone. Next, magnesium-dependent phosphatidate phosphatase catalyzes the conversion of phosphatidic acid into diacylglycerol. Last, the enzyme diacylglycerol O-acyltransferase synthesizes triacylglycerol from diacylglycerol and a fatty acyl-CoA.

Reactions and transport
1. NADH + Dihydroxyacetone phosphate + Hydrogen Ion => NAD + Glycerol 3-phosphate; catalyst: Glycerol-3-phosphate dehydrogenase [NAD(+)], cytoplasmic (Gpd1l)
2. Myristoleoyl-CoA + Glycerol 3-phosphate => Coenzyme A + LPA(14:1(9Z)/0:0); catalyst: Glycerol-3-phosphate acyltransferase 2, mitochondrial (Gpat2)
3. Transport: LPA(14:1(9Z)/0:0) [Mitochondrial Outer Membrane] => LPA(14:1(9Z)/0:0) [Endoplasmic Reticulum Membrane]
4. Dihomo-gamma-Linolenoyl-CoA + LPA(14:1(9Z)/0:0) => Coenzyme A + PA(14:1(9Z)/20:3(8Z,11Z,14Z)); catalyst: 1-acylglycerol-3-phosphate O-acyltransferase 1
5. PA(14:1(9Z)/20:3(8Z,11Z,14Z)) + Water => DG(14:1(9Z)/20:3(8Z,11Z,14Z)/0:0) + Phosphate; catalyst: Lipin 2
6. DG(14:1(9Z)/20:3(8Z,11Z,14Z)/0:0) + Docosanoyl-CoA => Coenzyme A + TG(14:1(9Z)/20:3(8Z,11Z,14Z)/22:0); catalyst: Diacylglycerol O-acyltransferase (Dgat1)

Linked pathways
Glycolysis via Dihydroxyacetone phosphate

Proteins
Glycerol-3-phosphate dehydrogenase [NAD(+)] (Gpd1l, D3ZAP9); Glycerol-3-phosphate acyltransferase 2, mitochondrial (Gpat2, D3ZI76); 1-acylglycerol-3-phosphate O-acyltransferase 1; Lipin 2; Diacylglycerol O-acyltransferase 1 (Dgat1, Q9ERM3)

Metabolites
Coenzyme A; DG(14:1(9Z)/20:3(8Z,11Z,14Z)/0:0); Dihomo-gamma-Linolenoyl-CoA; Dihydroxyacetone phosphate; Docosanoyl-CoA; Glycerol 3-phosphate; Hydrogen Ion; LPA(14:1(9Z)/0:0); Myristoleoyl-CoA; NAD; NADH; PA(14:1(9Z)/20:3(8Z,11Z,14Z)); Phosphate; TG(14:1(9Z)/20:3(8Z,11Z,14Z)/22:0); Water